KBase model GCF_001652485.1: Cofactor and Prosthetic Group Biosynthesis
Organism: Brucella pseudogrignonensis
6 reactions and 7 genes.
The model file names no subsystems; reactions are grouped by the subsystem or pathway that their identifiers have in BiGG, VMH, KEGG or MetaCyc, so a group may be only a fragment of its pathway.

- S-Adenosyl-L-methionine + S + Dethiobiotin → L-Methionine + H+ + BIOT + 5'-Deoxyadenosine in the cytosol. Biotin synthase (EC 2.8.1.6), encoded by A8A54_RS18620.
- NADH + H+ + 2-C-methyl-D-erythritol2-4-cyclodiphosphate → H2O + NAD + 1-Hydroxy-2-methyl-2-butenyl 4-diphosphate in the cytosol. 2C-methyl-D-erythritol 2,4 cyclodiphosphate dehydratase, encoded by A8A54_RS09050.
- ATP + L-Tyrosine + L-Cysteine + 1-deoxy-D-xylulose5-phosphate → H2O + CO2 + PPi + AMP + L-Alanine + 2 H+ + 4-Methyl-5--2-phosphoethyl-thiazole + 4-Hydroxy-benzylalcohol in the cytosol. thiazole phosphate synthesis, encoded by A8A54_RS00805 and A8A54_RS00800 and A8A54_RS04180 and A8A54_RS21295.
- S-Adenosyl-L-methionine + 2 H+ + Cobalt-precorrin 2 ⇌ S-Adenosyl-homocysteine + Cobalt-precorrin 3 in the cytosol. Cobalt-precorrin-2 C(20)-methyltransferase (EC 2.1.1.151), encoded by A8A54_RS06065.
- S-Adenosyl-L-methionine + 2-Demethylmenaquinone 8 → S-Adenosyl-homocysteine + H+ + Menaquinone 8 in the cytosol. S-adenosylmethione:2-demethylmenaquinone methyltransferase, no gene assigned.
- H2O + NAD + AIR → NADH + 2 Formate + 4 H+ + 4-Amino-5-phosphomethyl-2-methylpyrimidine in the cytosol. 4-amino-2-methyl-5-phosphomethylpyrimidine synthetase, no gene assigned.